One subsystem of 33043.0 (lanl/friendlyNets), a genome-scale metabolic model of Coprococcus eutactus: 54 reactions and 36 genes.
The model file names no subsystems; reactions are grouped by the subsystem or pathway that their identifiers have in BiGG, VMH, KEGG or MetaCyc, so a group may be only a fragment of its pathway.

reaction | equation | compartment | EC | gene rule | PMID
XTP pyrophosphohydrolase | XTP + H2O → XMP + PPi + 2 H+ | cytosol | 3.6.1.-, 3.6.1.19, 3.6.1.66 | NQ536_RS12670 | -
Xanthosine-5'-phosphate:L-glutamine amido-ligase (AMP-forming) | H2O + ATP + L-Glutamine + XMP → PPi + AMP + L-Glutamate + 3 H+ + GMP | cytosol | 6.3.5.2 | guaA or guaA | -
Guanosine 5'-monophosphate phosphohydrolase | GMP + H2O → Guanosine + Phosphate | cytosol | 3.1.3.5 | NQ536_RS09060 | -
guanosine:phosphate alpha-D-ribosyltransferase | Phosphate + Guanosine ⇌ Guanine + Ribose 1-phosphate | cytosol | 2.4.2.1, 2.4.2.15 | NQ536_RS06730 | -
GMP:diphosphate 5-phospho-alpha-D-ribosyltransferase | PRPP + Guanine → PPi + H+ + GMP | cytosol | 2.4.2.22, 2.4.2.7, 2.4.2.8 | hpt | -
ATP:GMP phosphotransferase | ATP + H+ + GMP ⇌ ADP + GDP | cytosol | 2.7.4.8 | gmk | -
Deoxyguanosine:orthophosphate ribosyltransferase | Phosphate + Deoxyguanosine ⇌ Guanine + deoxyribose-1-phosphate | cytosol | 2.4.2.1, 2.4.2.4 | NQ536_RS06730 | -
Deoxyadenosine:orthophosphate ribosyltransferase | Deoxyadenosine + Phosphate ⇌ deoxyribose-1-phosphate + Adenine | cytosol | 2.4.2.1 | NQ536_RS06730 | -
AMP:diphosphate phospho-D-ribosyltransferase | PRPP + Adenine → PPi + AMP + H+ | cytosol | 2.4.2.7, 2.4.2.8 | NQ536_RS13130 | -
Adenosine:phosphate alpha-D-ribosyltransferase | Adenosine + Phosphate ⇌ Adenine + Ribose 1-phosphate | cytosol | 2.4.2.1 | NQ536_RS06730 | -
inosine:phosphate alpha-D-ribosyltransferase | Phosphate + Inosine ⇌ Ribose 1-phosphate + HYXN | cytosol | 2.4.2.1, 2.4.2.15 | NQ536_RS06730 | -
IMP:diphosphate phospho-D-ribosyltransferase | PRPP + HYXN → IMP + PPi + H+ | cytosol | 2.4.2.8 | hpt | -
IMP:L-aspartate ligase (GDP-forming) | GTP + L-Aspartate + IMP → Phosphate + GDP + 2 H+ + Adenylosuccinate | cytosol | 6.3.4.4 | NQ536_RS03800 | -
N6-(1,2-dicarboxyethyl)AMP AMP-lyase (fumarate-forming) | Adenylosuccinate ⇌ Fumarate + AMP | cytosol | 4.3.2.2 | purB or purB | -
1-(5'-Phosphoribosyl)-5-amino-4-(N-succinocarboxamide)-imidazole AMP-lyase | SAICAR ⇌ H+ + Fumarate + AICAR | cytosol | 4.3.2.2 | purB | -
1-(5'-Phosphoribosyl)-5-amino-4-imidazolecarboxamide:pyrophosphate phosphoribosyltransferase | AICAR + PPi + H+ ⇌ 5-Amino-4-imidazolecarboxyamide + PRPP | cytosol | 2.4.2.7 | NQ536_RS13130 | -
5-phosphoribosylamine:diphosphate phospho-alpha-D-ribosyltransferase (glutamate-amidating) | H2O + L-Glutamine + PRPP → 5-Phosphoribosylamine + PPi + L-Glutamate + H+ | cytosol | 2.4.2.14 | NQ536_RS10275 or purF | -
5-Phospho-D-ribosylamine:glycine ligase (ADP-forming) | ATP + Glycine + 5-Phosphoribosylamine → ADP + Phosphate + H+ + GAR | cytosol | 6.3.4.13 | purD | -
10-Formyltetrahydrofolate:5'-phosphoribosylglycinamide formyltransferase | 10-Formyltetrahydrofolate + GAR ⇌ H+ + Tetrahydrofolate + N-Formyl-GAR | cytosol | 2.1.2.2 | purN | -
10-Formyltetrahydrofolate:5'-phosphoribosyl-5-amino-4-imidazolecarboxamide formyltransferase | 10-Formyltetrahydrofolate + AICAR ⇌ Tetrahydrofolate + FAICAR | cytosol | 2.1.2.3 | NQ536_RS06285 | -
IMP 1,2-hydrolase (decyclizing) | H2O + IMP ⇌ FAICAR | cytosol | 2.1.2.3, 3.5.4.10 | NQ536_RS06280 | -
5'-Phosphoribosylformylglycinamide:L-glutamine amido-ligase (ADP-forming) | H2O + ATP + L-Glutamine + N-Formyl-GAR → ADP + Phosphate + L-Glutamate + H+ + 5'-Phosphoribosylformylglycinamidine | cytosol | 6.3.5.3 | NQ536_RS05020 and NQ536_RS05020 | -
2-(Formamido)-N1-(5-phosphoribosyl)acetamidine cyclo-ligase (ADP-forming) | 5'-Phosphoribosylformylglycinamidine + ATP → AIR + ADP + Phosphate + H+ | cytosol | 6.3.3.1 | purM | -
XMP:pyrophosphate phosphoribosyltransferase | PRPP + XAN → PPi + H+ + XMP | cytosol | 2.4.2.22, 2.4.2.8 | NQ536_RS11075 | -
Xanthosine 5'-phosphate phosphohydrolase | H2O + XMP → Xanthosine + Phosphate | cytosol | 3.1.3.5 | NQ536_RS09060 | -
Xanthosine:orthophosphate ribosyltransferase | Phosphate + Xanthosine ⇌ XAN + Ribose 1-phosphate | cytosol | 2.4.2.-, 2.4.2.1 | NQ536_RS06730 | -
hypoxanthine:NAD+ oxidoreductase | NAD + H2O + HYXN ⇌ NADH + XAN + H+ | cytosol | 1.17.1.4 | NQ536_RS05400 | -
xanthine:NAD+ oxidoreductase | H2O + NAD + XAN → Urate + NADH + H+ | cytosol | 1.1.1.204, 1.17.1.4 | NQ536_RS05400 | -
IMP:NAD+ oxidoreductase | H2O + NAD + IMP ⇌ NADH + H+ + XMP | cytosol | 1.1.1.205 | guaB | -
Inosine 5'-monophosphate phosphohydrolase | H2O + IMP → Phosphate + Inosine | cytosol | 3.1.3.5, 3.1.3.99 | NQ536_RS09060 | -
Deoxyinosine:orthophosphate ribosyltransferase | Deoxyinosine + Phosphate ⇌ HYXN + deoxyribose-1-phosphate | cytosol | 2.4.2.1, 2.4.2.4 | NQ536_RS06730 | -
guanosine-3',5'-bis(diphosphate) 3'-diphosphohydrolase | Guanosine 3',5'-bis(diphosphate) + H2O → PPi + GDP | cytosol | 3.1.7.2 | NQ536_RS13125 or NQ536_RS03335 | -
Inosine 5'-triphosphate pyrophosphohydrolase | ITP + H2O → PPi + 2 H+ + IMP | cytosol | 3.6.1.-, 3.6.1.19, 3.6.1.8 | NQ536_RS12670 | -
ATP:AMP phosphotransferase | ATP + AMP + H+ ⇌ 2 ADP | cytosol | 2.7.4.3 | NQ536_RS10410 | -
2'-Deoxyguanosine 5'-monophosphate phosphohydrolase | dGMP + H2O → Deoxyguanosine + Phosphate | cytosol | 3.1.3.5 | NQ536_RS09060 | -
2'-Deoxyguanosine 5'-triphosphate:oxydized-thioredoxin 2'-oxidoreductase | GTP + trdrd → H2O + dGTP + trdox | cytosol | 1.17.4.2 | nrdD or nrdD | -
dGTP:pyruvate 2-O-phosphotransferase | dGTP + Pyruvate ⇌ dGDP + Phosphoenolpyruvate + H+ | cytosol | 2.7.1.40 | pyk | -
dATP:pyruvate 2-O-phosphotransferase | Pyruvate + dATP ⇌ Phosphoenolpyruvate + H+ + dADP | cytosol | 2.7.1.40 | pyk | -
ATP:dAMP phosphotransferase | dAMP + ATP + H+ ⇌ ADP + dADP | cytosol | 2.7.4.11, 2.7.4.3 | NQ536_RS10410 | -
ATP:(d)GMP phosphotransferase | ATP + H+ + dGMP ⇌ ADP + dGDP | cytosol | 2.7.4.12, 2.7.4.8 | gmk | -
P1,P4-bis(5'-adenosyl)-tetraphosphate adenylohydrolase | AppppA + H2O ⇌ ATP + AMP + H+ | cytosol | 3.6.1.17, 3.6.1.61 | NQ536_RS06210 | -
5-carboxyamino-1-(5-phospho-D-ribosyl)imidazole carboxymutase | 5-phosphoribosyl-5-carboxyaminoimidazole ⇌ 5'-Phosphoribosyl-4-carboxy-5-aminoimidazole | cytosol | 5.4.99.18 | purE | -
1-(5-Phosphoribosyl)-5-amino-4-carboxyimidazole:L-aspartate ligase (ADP-forming) | 5'-Phosphoribosyl-4-carboxy-5-aminoimidazole + ATP + L-Aspartate → SAICAR + ADP + Phosphate + H+ | cytosol | 6.3.2.6 | NQ536_RS12035 | -
ADPribose ribophosphohydrolase | ADPribose + H2O → AMP + 2 H+ + ribose-5-phosphate | cytosol | 3.6.1.-, 3.6.1.13, 3.6.1.21 | NQ536_RS06065 | -
ATP:sulfate adenylyltransferase | ATP + Sulfate → PPi + APS | cytosol | 2.7.7.4 | NQ536_RS01875 or cysD | -
GTP:pyruvate 2-O-phosphotransferase | Pyruvate + GTP → GDP + Phosphoenolpyruvate + H+ | cytosol | 2.7.1.40 | pyk | -
ATP:GTP 3'-diphosphotransferase | ATP + GTP → Guanosine 5'-triphosphate,3'-diphosphate + AMP + 2 H+ | cytosol | 2.7.6.5 | NQ536_RS13125 or NQ536_RS03335 or NQ536_RS03210 or NQ536_RS06295 | -
GTP phosphohydrolase (vesicle-releasing) | H2O + GTP → Phosphate + GDP + H+ | cytosol | 3.6.1.15, 3.6.1.5, 3.6.5.1 | rsgA | -
2'-Deoxyadenosine 5'-monophosphate phosphohydrolase | H2O + dAMP → Phosphate + Deoxyadenosine | cytosol | 3.1.3.5 | NQ536_RS09060 | -
2'-Deoxyguanosine 5'-diphosphate:oxidized-thioredoxin 2'-oxidoreductase | GDP + trdrd → H2O + dGDP + trdox | cytosol | 1.17.4.1 | NQ536_RS08750 or NQ536_RS01905 | -
2'-Deoxyinosine-5'-triphosphate pyrophosphohydrolase | dITP + H2O → dIMP + PPi + 2 H+ | cytosol | 3.6.1.-, 3.6.1.19 | NQ536_RS12670 | -
2'-Deoxyadenosine 5'-triphosphate:oxydized-thioredoxin 2'-oxidoreductase | ATP + trdrd → H2O + dATP + trdox | cytosol | 1.17.4.2 | nrdD or nrdD | -
rxn04457 | 5-Hydroxy-2-oxo-4-ureido-2,5-dihydro-1H-imidazole-5-carboxylate → (R)-Allantoin + CO2 | cytosol | - | - | -
ATP:GDP phosphotransferase | ATP + GDP → ADP + GTP | cytosol | 2.7.4.6 | - | -

Genes: hpt, NQ536_RS06730, purB, NQ536_RS13130, NQ536_RS05400, NQ536_RS12670, NQ536_RS13125, NQ536_RS03335, NQ536_RS10410, NQ536_RS09060, pyk, guaA, nrdD, NQ536_RS10275, purF, NQ536_RS03800, gmk, NQ536_RS06210, NQ536_RS12035, NQ536_RS11075, NQ536_RS06280, purE, NQ536_RS06065, purD, NQ536_RS01875, cysD, NQ536_RS03210, NQ536_RS06295, purM, NQ536_RS06285, guaB, rsgA, NQ536_RS05020, NQ536_RS08750, NQ536_RS01905, purN

Subsystem: Purine metabolism